One subsystem of EMBL GEMs Leptotrichia buccalis C 1013 b DSM 1135, a genome-scale metabolic model of Leptotrichia buccalis C 1013 b DSM 1135: 4 reactions and 5 genes.
The model file names no subsystems; reactions are grouped by the subsystem or pathway that their identifiers have in BiGG, VMH, KEGG or MetaCyc, so a group may be only a fragment of its pathway.

1. 6-phospho-beta-galactosidase
   H2O + Lactose-6-phosphate → D-Glucose + D-Galactose 6-phosphate  (cytosol)
   Genes: WP_012806681.1

2. Galactose-6-phosphate isomerase
   D-Galactose 6-phosphate ⇌ D-Tagatose 6-phosphate  (cytosol)
   Genes: WP_012806675.1 and WP_012806676.1

3. Galactose 1 phosphate uridylyltransferase, EC 2.7.7.64
   Alpha-D-Galactose 1-phosphate + H+ + UTP ⇌ Diphosphate + UDPgalactose  (cytosol)
   Genes: WP_015769713.1

4. Raffinose galactohydrolase, EC 3.2.1.22
   H2O + Raffinose → D-Galactose + Sucrose  (cytosol)
   Genes: WP_015769708.1

Genes: WP_012806681.1, WP_012806675.1, WP_012806676.1, WP_015769713.1, WP_015769708.1

Subsystem: Galactose metabolism